Nicotinate and nicotinamide metabolism - Nostoc sp. ATCC 53789
KEGG pathway nost00760
Organism: Nostoc sp. ATCC 53789 (Prokaryotes > Bacteria > Cyanobacteriota > Nostoc)
Genes are placed on KEGG's reference pathway by orthology. The organism may not use every step.
Class: Metabolism > Metabolism of cofactors and vitamins

NAD biosynthesis, aspartate => quinolinate => NAD (module M00115, complete in this genome):
Step 1: L-Aspartate => Iminoaspartate. L-Aspartate + Oxygen <=> Iminoaspartate + Hydrogen peroxide (R00481, EC 1.4.3.16). Catalysed by L-aspartate oxidase: nadB (GJB62_21580).
Step 2: Iminoaspartate => Quinolinate. Quinolinate + 2 H2O + Orthophosphate <=> Iminoaspartate + Glycerone phosphate (R04292, EC 2.5.1.72). Catalysed by quinolinate synthase: nadA (GJB62_26320).
Step 3: Quinolinate => Nicotinate D-ribonucleotide. Nicotinate D-ribonucleotide + Diphosphate + CO2 <=> Quinolinate + 5-Phospho-alpha-D-ribose 1-diphosphate (R03348, EC 2.4.2.19). Catalysed by nicotinate-nucleotide pyrophosphorylase (carboxylating): GJB62_12430.
Step 4: Nicotinate D-ribonucleotide <=> Deamino-NAD+. ATP + Nicotinate D-ribonucleotide <=> Diphosphate + Deamino-NAD+ (R03005, EC 2.7.7.18). Catalysed by nicotinate-nucleotide adenylyltransferase: nadD (GJB62_03140), GJB62_08515.
Step 5: Deamino-NAD+ => NAD+. ATP + Deamino-NAD+ + L-Glutamine + H2O <=> AMP + Diphosphate + NAD+ + L-Glutamate (R00257, EC 6.3.5.1). Catalysed by NAD+ synthase (glutamine-hydrolysing): GJB62_08505.

Further reactions:
* Succinate semialdehyde => Succinate. Succinate semialdehyde + NAD+ + H2O <=> Succinate + NADH + H+ (R00713, EC 1.2.1.16). Catalysed by succinate-semialdehyde dehydrogenase / glutarate-semialdehyde dehydrogenase: GJB62_22220.
* Succinate semialdehyde => Succinate. Succinate semialdehyde + NADP+ + H2O <=> Succinate + NADPH + H+ (R00714, EC 1.2.1.16, 1.2.1.79). Catalysed by succinate-semialdehyde dehydrogenase / glutarate-semialdehyde dehydrogenase: GJB62_22220.
* Nicotinate D-ribonucleotide <=> Nicotinate. Nicotinate D-ribonucleotide + Diphosphate + ADP + Orthophosphate <=> Nicotinate + 5-Phospho-alpha-D-ribose 1-diphosphate + ATP + H2O + H+ (R01724, EC 6.3.4.21). Catalysed by nicotinate phosphoribosyltransferase: GJB62_08520.
* Nicotinate D-ribonucleotide => Nicotinate D-ribonucleoside. Nicotinate D-ribonucleotide + H2O <=> Nicotinate D-ribonucleoside + Orthophosphate (R03346, EC 3.1.3.5). Catalysed by 5'/3'-nucleotidase: surE (GJB62_26410), surE (GJB62_28000).
* Nicotinamide D-ribonucleotide <=> NAD+. ATP + Nicotinamide D-ribonucleotide <=> Diphosphate + NAD+ (R00137, EC 2.7.7.18). Catalysed by nicotinate-nucleotide adenylyltransferase: nadD, GJB62_08515.
* NAD+ => NADP+. ATP + NAD+ <=> ADP + NADP+ (R00104, EC 2.7.1.23). Catalysed by NAD+ kinase: GJB62_11425, GJB62_19345.
* NAD+ <=> NADP+. NADPH + NAD+ + H+ <=> NADP+ + NADH + H+ (R13176, EC 7.1.1.1). Catalysed by proton-translocating NAD(P)+ transhydrogenase subunit alpha: GJB62_05045, GJB62_05050; proton-translocating NAD(P)+ transhydrogenase subunit beta: GJB62_05055.
* Nicotinamide D-ribonucleotide => Nicotinamide-beta-riboside. Nicotinamide D-ribonucleotide + H2O <=> Nicotinamide-beta-riboside + Orthophosphate (R02323, EC 3.1.3.5). Catalysed by 5'/3'-nucleotidase: surE.

Modules complete in this genome:
* NAD biosynthesis, aspartate => quinolinate => NAD (M00115)
